Pathway: Mycolic acid biosynthesis - Leptospirillum ferriphilum YSK
KEGG pathway lfp00074
Organism: Leptospirillum ferriphilum YSK (Prokaryotes > Bacteria > Nitrospirota > Leptospirillum)
Derived from the reference map by orthology, which does not show that the pathway is active here.
Class: Metabolism > Lipid metabolism

Mycolic acids are alpha-alkyl, beta-hydroxy long-chain fatty acids, which are essential components of the cell walls of mycobacteria and related bacteria such as Nocardia and Rhodococcus. The structures of mycolic acids are composed of a meromycolic chain and an alpha-branch. Functional groups and carbon chain lengths vary depending on the genus, species and strain levels of bacteria. Corynebacteria also synthesize mycolic acids, called corynomycolic acids, which are shorter and less modified than mycobacterial mycolic acids. In mycobacteria, the biosynthetic pathway starts with de novo synthesis and elongation of fatty acids by FAS I and FAS II, respectively. FAS II products undergo further elongation, desaturation and modification to produce meromycolic acids, while carboxylation of very-long-chain acyl-CoA further elongated by FAS I yields carboxyacyl-CoA (alpha-branch). Mycolic beta-ketoester formed by condensation of the activated meromycolic chain and the carboxylated acyl chain, upon reduction, leads to the mature mycolate, TMM (trehalose monomycolate). Mycolyltransferase (Ag85) then catalyzes the transfer of a mycolate from TMM to the cell wall arabinogalactan and to other TMMs to form mAGP and TDM (trehalose dimycolate), respectively.

Reactions:
* Malonyl-CoA + Acyl-carrier protein => Malonyl-[acyl-carrier protein]. Malonyl-CoA + Acyl-carrier protein <=> CoA + Malonyl-[acyl-carrier protein] (R01626, EC 2.3.1.39). Catalysed by [acyl-carrier-protein] S-malonyltransferase: Y981_10930.
* Apo-[acyl-carrier protein] => Acyl-carrier protein. CoA + Apo-[acyl-carrier protein] <=> Adenosine 3',5'-bisphosphate + Acyl-carrier protein (R01625, EC 2.7.8.7). Catalysed by holo-[acyl-carrier protein] synthase: Y981_04870.

Other genes on the map:
* Y981_10920: acyl carrier protein [K02078]
* Y981_06895: hypothetical protein [K03921; EC 1.14.19.2, 1.14.19.11, 1.14.19.26]
* Y981_07240: hypothetical protein [K03921; EC 1.14.19.2, 1.14.19.11, 1.14.19.26]
